peptidoglycan maturation (meso-diaminopimelate containing) in an organism or community that the file does not name
Subsystem of NM10 (wtscott31/megasphaera-mjr8396c-gem), a genome-scale metabolic model of an organism or community that the file does not name. It holds 5 reactions and 3 genes.

1. murein D,D-carboxypeptidase (murein5p5p) (periplasm) (rxn08892_c0), EC 3.4.16.4
   H2O + two linked disacharide pentapeptide murein units (uncrosslinked, middle of chain) <-> D-Alanine + two linked disacharide pentapeptide and tetrapeptide murein units (uncrosslinked, middle of chain)  (cytosol)
   Genes: APHY01000007_1_44 or APHY01000020_1_4 or APHY01000027_1_13

2. murein D,D-carboxypeptidase (murein5px4p) (periplasm) (rxn08890_c0), EC 3.4.16.4
   D-Alanine + two disacharide linked murein units, tetrapeptide corsslinked tetrapeptide (A2pm->D-ala) (middle of chain) -> H2O + two disacharide linked murein units, pentapeptide crosslinked tetrapeptide (A2pm->D-ala) (middle of chain)  (cytosol)
   Genes: APHY01000007_1_44 or APHY01000020_1_4 or APHY01000027_1_13

3. murein D,D-carboxypeptidase (murein5px4px4p) (periplasm) (rxn08891_c0), EC 3.4.16.4
   D-Alanine + three disacharide linked murein units (tetrapeptide crosslinked tetrapeptide (A2pm->D-ala) & tetrapeptide corsslinked tetrapeptide (A2pm->D-ala)) (middle of chain) -> H2O + three disacharide linked murein units (pentapeptide crosslinked tetrapeptide (A2pm->D-ala) tetrapeptide corsslinked tetrapeptide (A2pm->D-ala)) (middle of chain)  (cytosol)
   Genes: APHY01000007_1_44 or APHY01000020_1_4 or APHY01000027_1_13

4. murein D,D-carboxypeptidase (murein5p4p) (periplasm) (rxn08893_c0), EC 3.4.16.4
   H2O + two linked disacharide pentapeptide and tetrapeptide murein units (uncrosslinked, middle of chain) <-> D-Alanine + two linked disacharide tetrapeptide murein units (uncrosslinked, middle of chain)  (cytosol)
   Genes: APHY01000007_1_44 or APHY01000020_1_4 or APHY01000027_1_13

5. murein D,D-carboxypeptidase (murein5p3p) (periplasm) (rxn08894_c0), EC 3.4.16.4
   H2O + two linked disacharide pentapeptide and tripeptide murein units (uncrosslinked, middle of chain) <-> D-Alanine + two linked disacharide tetrapeptide and tripeptide murein units (uncrosslinked, middle of chain)  (cytosol)
   Genes: APHY01000007_1_44 or APHY01000020_1_4 or APHY01000027_1_13